Cardiolipin Biosynthesis CL(i-14:0/i-16:0/a-15:0/i-21:0) (SMP0063006, PW063965)

Organism: Homo sapiens
Category: Disease

Description
Cardiolipin (CL) is an important component of the inner mitochondrial membrane where it constitutes about 20% of the total lipid composition. It is essential for the optimal function of numerous enzymes that are involved in mitochondrial energy metabolism. (Wikipedia) Cardiolipin biosynthesis occurs mainly in the mitochondria, but there also exists an alternative synthesis route for CDP-diacylglycerol that takes place in the endoplasmic reticulum. This second route may supplement this pathway. All membrane-localized enzymes are coloured dark green in the image. First, dihydroxyacetone phosphate (or glycerone phosphate) from glycolysis is used by the cytosolic enzyme glycerol-3-phosphate dehydrogenase [NAD(+)] to synthesize sn-glycerol 3-phosphate. Second, the mitochondrial outer membrane enzyme glycerol-3-phosphate acyltransferase esterifies an acyl-group to the sn-1 position of sn-glycerol 3-phosphate to form 1-acyl-sn-glycerol 3-phosphate (lysophosphatidic acid or LPA). Third, the enzyme 1-acyl-sn-glycerol-3-phosphate acyltransferase converts LPA into phosphatidic acid (PA or 1,2-diacyl-sn-glycerol 3-phosphate) by esterifying an acyl-group to the sn-2 position of the glycerol backbone. PA is then transferred to the inner mitochondrial membrane to continue cardiolipin synthesis. Fourth, magnesium-dependent phosphatidate cytidylyltransferase catalyzes the conversion of PA into CDP-diacylglycerol. Fifth, CDP-diacylglycerol--glycerol-3-phosphate 3-phosphatidyltransferase synthesizes phosphatidylglycerophosphate (PGP). Sixth, phosphatidylglycerophosphatase and protein-tyrosine phosphatase dephosphorylates PGP to form phosphatidylglycerol (PG). Last, cardiolipin synthase catalyzes the synthesis of cardiolipin by transferring a phosphatidyl group from a second CDP-diacylglycerol to PG. It requires a divalent metal cation cofactor. Newly synthesized cardiolipins undergo remodeling, a process carried out by the enzyme tafazzin. A mutated tafazzin gene disrupts this post-synthetic remodeling and causes Barth syndrome (BTHS), an X-linked human disease (PMID: 16973164). BTHS patients seem to lack acyl specificity and consequently, many potential cardiolipin species can exist (PMID: 16226238).

Proteins
Phosphatidate cytidylyltransferase 2 (CDS2, O95674); Cardiolipin synthase (CRLS1, Q9UJA2); CDP-diacylglycerol--glycerol-3-phosphate 3-phosphatidyltransferase, mitochondrial (PGS1, Q32NB8); Glycerol-3-phosphate acyltransferase 1, mitochondrial (GPAM, Q9HCL2); Glycerol-3-phosphate dehydrogenase [NAD(+)], cytoplasmic (GPD1, P21695); Phosphatidylglycerophosphatase and protein-tyrosine phosphatase 1 (PTPMT1, Q8WUK0); 1-acyl-sn-glycerol-3-phosphate acyltransferase epsilon (AGPAT5, Q9NUQ2)

Metabolites
CDP-DG(a-15:0/i-21:0); CDP-DG(i-14:0/i-16:0); CL(i-14:0/i-16:0/a-15:0/i-21:0); Coenzyme A; Cytidine monophosphate; Cytidine triphosphate; Dihydroxyacetone phosphate; Glycerol 3-phosphate; Hydrogen Ion; Isohexadecanoyl-CoA; Isotetradecanoyl-CoA; LPA(i-14:0/0:0); NAD; NADH; PA(i-14:0/i-16:0); PG(i-14:0/i-16:0); PGP(i-14:0/i-16:0); Phosphate; Pyrophosphate; Water

Reactions
1. NADH + Dihydroxyacetone phosphate + Hydrogen Ion => NAD + Glycerol 3-phosphate; catalysed by Glycerol-3-phosphate dehydrogenase [NAD(+)], cytoplasmic (GPD1)
2. Isotetradecanoyl-CoA + Glycerol 3-phosphate => Coenzyme A + LPA(i-14:0/0:0); catalysed by Glycerol-3-phosphate acyltransferase 1, mitochondrial (GPAM)
3. LPA(i-14:0/0:0) + Isohexadecanoyl-CoA => Coenzyme A + PA(i-14:0/i-16:0); catalysed by 1-acyl-sn-glycerol-3-phosphate acyltransferase epsilon (AGPAT5)
4. Cytidine triphosphate + PA(i-14:0/i-16:0) => CDP-DG(i-14:0/i-16:0) + Pyrophosphate; catalysed by Phosphatidate cytidylyltransferase 2 (CDS2); EC 2.7.7.41
5. CDP-DG(i-14:0/i-16:0) + Glycerol 3-phosphate => Cytidine monophosphate + PGP(i-14:0/i-16:0); catalysed by CDP-diacylglycerol--glycerol-3-phosphate 3-phosphatidyltransferase, mitochondrial (PGS1); EC 2.7.8.5
6. Water + PGP(i-14:0/i-16:0) => PG(i-14:0/i-16:0) + Phosphate; catalysed by Phosphatidylglycerophosphatase and protein-tyrosine phosphatase 1 (PTPMT1)
7. CDP-DG(a-15:0/i-21:0) + PG(i-14:0/i-16:0) => Cytidine monophosphate + CL(i-14:0/i-16:0/a-15:0/i-21:0); catalysed by Cardiolipin synthase (CRLS1)

Linked pathways
Glycolysis via Dihydroxyacetone phosphate

References
PMID 16678169, PMID 21173190, PMID 22409430, PMID 18238778, PMID 16460752, PMID 24549054, PMID 7772607, PMID 14702039, PMID 17974005